Exchange and demand reactions in Abyssicoccus albus
Subsystem of 1817405.5 (emmamglass/ProbioticsAndWomensHealth), a genome-scale metabolic model of Abyssicoccus albus. It holds 50 reactions.

Boundary reactions, extracellular, both ways: L-Histidine; Co2+; Oxaloacetate; Citrate; L-Valine; Folate; Mn2+; Phosphate; Nicotinamide; Fe2+; Thiamin; BIOT; Trithionate; Pyridoxol; L-Phenylalanine; Deoxyadenosine; Deoxycytidine; Riboflavin; L-Tyrosine; Cl-; Na+; Mg; PAN; L-Tryptophan; K+; L-Methionine; Citrulline; Nitrate; Ca2+; L-Proline; L-Leucine; H+; D-glucose-6-phosphate; H2O; Nitrite; Menaquinol 8; L-Alanine; L-Arginine; L-Asparagine; L-Aspartate; L-Cysteine; L-Glutamine; L-Glutamate; Glycine; L-Isoleucine; L-Lysine; L-Serine; L-Threonine; D-Glucose.
Boundary reactions, cytosol, leaves the system: Biomass.